Porphyrin metabolism in Homo sapiens
Subsystem of blankName (saracardoso/Metabolic_Models), a genome-scale metabolic model of Homo sapiens. It holds 18 reactions and 18 genes.

1. MAR04657, EC 2.3.1.37
   2-amino-3-oxoadipate + H+ => 5-aminolevulinate + CO2  (mitochondria)
   Genes: ALAS1 or ALAS2 or CPNE7
   Evidence: PMID 7592562
   KEGG R02270 Closed in the default model.

2. MAR04744, EC 4.2.1.24
   2 5-aminolevulinate => H+ + 2 H2O + porphobilinogen  (cytosol)
   Genes: ALAD
   Evidence: PMID 15144063, 2394940
   Rhea 24065, 24064; KEGG R00036; MetaNetX MNXR103095 Closed in the default model.

3. MAR04746, EC 2.5.1.61
   H2O + 4 porphobilinogen => 4 H+ + hydroxymethylbilane + 4 NH3  (cytosol)
   Genes: HMBS
   Evidence: PMID 1418238
   Rhea 13186, 13185; KEGG R00084; MetaNetX MNXR100658

4. MAR04748, EC 4.2.1.75
   hydroxymethylbilane => H2O + uroporphyrinogen III  (cytosol)
   Genes: UROS
   Evidence: PMID 3138984, 6466301, 7092213
   Rhea 18966, 18965; KEGG R03165; MetaNetX MNXR105139

5. MAR04750, EC 4.1.1.37
   4 H+ + uroporphyrinogen III => 4 CO2 + coproporphyrinogen III  (cytosol)
   Genes: UROD
   Rhea 19866, 19865; KEGG R03197; MetaNetX MNXR105140 Closed in the default model.

6. MAR04752, EC 1.3.3.3
   coproporphyrinogen III + 2 H+ + O2 => 2 CO2 + 2 H2O + protoporphyrinogen IX  (cytosol)
   Genes: CPOX
   Evidence: PMID 11248690, 16176984, 16239244
   Rhea 18258, 18257; KEGG R03220; MetaNetX MNXR96880

7. MAR04757, EC 1.3.3.4
   3 O2 + protoporphyrinogen IX => 3 H2O2 + protoporphyrin  (cytosol)
   Genes: PPOX
   KEGG R03222; MetaNetX MNXR103128 Closed in the default model.

8. MAR04770
   coproporphyrin III + 6 H+ <=> coproporphyrinogen III  (cytosol)
   Evidence: PMID 11281297

9. MAR04769
   6 H+ + uroporphyrin I <=> uroporphyrinogen III  (cytosol)
   Evidence: PMID 11281297

10. MAR04771
   H2O + uroporphyrinogen I <=> hydroxymethylbilane  (cytosol)
   KEGG R03166; MetaNetX MNXR105136

11. MAR04755, EC 1.3.3.4
   3 O2 + protoporphyrinogen IX => 3 H2O2 + protoporphyrin  (mitochondria)
   Genes: PPOX
   Evidence: PMID 14535846, 16621625, 9578577
   KEGG R03222; MetaNetX MNXR103128, MNXR103132 Closed in the default model.

12. MAR04758, EC 4.99.1.1
   Fe2+ [mitochondria] + protoporphyrin [mitochondria] => 2 H+ [cytosol] + heme [mitochondria]
   Genes: FECH
   Evidence: PMID 11175906, 11215517, 11853551, 11947230, 1624416, 182145, 2310748, 3196293, 3702737, 406931, 6425295, 7309736, 8818224, 9712849, 9808757
   Rhea 22586, 22584; KEGG R00310; MetaNetX MNXR99471 Closed in the default model.

13. MAR04764, EC 1.3.1.24
   biliverdin + H+ + NADH => bilirubin + NAD+  (cytosol)
   Genes: BLVRB or BLVRA
   KEGG R02391; MetaNetX MNXR96260

14. MAR04772, EC 4.1.1.37
   4 H+ + uroporphyrinogen I => 4 CO2 + coproporphyrinogen I  (cytosol)
   Genes: UROD
   Evidence: PMID 17360334
   Rhea 31240, 31239; KEGG R04972; MetaNetX MNXR105141, MNXR105381

15. MAR04773
   coproporphyrin I + 6 H+ <=> coproporphyrinogen I  (cytosol)
   Evidence: PMID 11281297
   MetaNetX MNXR103784

16. MAR08634, EC 1.5.1.30, 1.3.1.24
   biliverdin + H+ + NADPH => bilirubin + NADP+  (cytosol)
   Genes: BLVRB or BLVRA
   KEGG R02393; MetaNetX MNXR96259

17. MAR03991, EC 1.16.3.1
   4 Fe2+ + 4 H+ + O2 => 4 Fe3+ + 2 H2O  (extracellular)
   Genes: CP or HPS3 or FXN or FTH1 or FTMT
   Evidence: PMID 16405854, 2154449, 9162052, 9722559
   KEGG R00078; MetaNetX MNXR99561

18. MAR06395, EC 1.-.-.-
   ascorbate + 2 Fe3+ => dehydroascorbic acid + 2 Fe2+ + 2 H+  (extracellular)
   Genes: CYBRD1
   MetaNetX MNXR99523